One carbon pool by folate in an organism or community that the file does not name
Subsystem of SRR9275434.asm1 (Gibbons-Lab/2021_microbiome_course_data), a genome-scale metabolic model of an organism or community that the file does not name. It holds 3 reactions and 4 genes.
The model file names no subsystems; reactions are grouped by the subsystem or pathway that their identifiers have in BiGG, VMH, KEGG or MetaCyc, so a group may be only a fragment of its pathway.

reaction | equation | compartment | EC | gene rule | PMID
Dihydrofolate reductase (NAD+) | 7,8-Dihydrofolate + H+ + Nicotinamide adenine dinucleotide - reduced => Nicotinamide adenine dinucleotide + 5,6,7,8-Tetrahydrofolate | cytosol | 1.5.1.3 | k141_90_91 | -
Glycine cleavage complex | S Aminomethyldihydrolipoylprotein CH6NS2X + 5,6,7,8-Tetrahydrofolate => Dihydrolipolprotein H2S2X + 5,10-Methylenetetrahydrofolate + Ammonium | cytosol | 2.1.2.10 | k141_35_31 or (k141_35_31 and k141_62_117) | -
FGFT_1 | N1-(5-Phospho-D-ribosyl)glycinamide + H2O + 5,10-Methenyltetrahydrofolate => N2-Formyl-N1-(5-phospho-D-ribosyl)glycinamide + 2 H+ + 5,6,7,8-Tetrahydrofolate | cytosol | - | k141_15_346 | -

Genes: k141_90_91, k141_15_346, k141_35_31, k141_62_117